One subsystem of Path2Models BMID000000141729, a genome-scale metabolic model of Lactobacillus sanfranciscensis (strain TMW 1.1304): 2 reactions and 1 gene.
The model assigns no subsystems; reactions are grouped by the KEGG pathway of their KEGG reaction, so a group may be only a fragment of its pathway. Arrows are two-way because the pipeline did not curate directions.

1. beta-alanine:2-oxoglutarate aminotransferase, EC 2.6.1.19, 2.6.1.55
   3-oxopropanoate + L-glutamate ⇌ beta-alanine zwitterion + 2-oxoglutarate  (intracellular)
   Genes: LSA_01440

2. L-Alanine:3-oxopropanoate aminotransferase, EC 2.6.1.18
   3-oxopropanoate + L-alanine zwitterion ⇌ beta-alanine zwitterion + pyruvate  (intracellular)
   Genes: LSA_01440

Subsystem: beta-Alanine metabolism